Generated by homology with MetaCyc database (JunGeng/Microbiota-D3): UMP biosynthesis III
Organism: Hoylesella buccalis ATCC 35310
5 reactions and 6 genes.

reaction | equation | compartment | EC | gene rule | PMID
DIHYDROOROT-RXN: dihydroorotase;dihydrooratase | (S)-dihydroorotate + H2O ⇌ N-carbamoyl-L-aspartate + H+ | system | 3.5.2.3 | WP_004348949.1 or WP_004348951.1 | -
ASPCARBTRANS-RXN: aspartate carbamoyltransferase;aspartate transcarbamylase | carbamoyl phosphate + L-aspartate ⇌ N-carbamoyl-L-aspartate + H+ + phosphate | system | 2.1.3.2 | WP_004347677.1 or WP_004348949.1 or WP_004348951.1 | -
CARBPSYN-RXN: carbamoyl phosphate synthase;carbamoyl-phosphate synthetase;carbamoyl phosphate synthetase;glutamine-dependent carbamoyl-phosphate synthase;carbamoyl-phosphate synthase (glutamine-hydrolysing) | 2 ATP + L-glutamine + hydrogencarbonate + H2O → 2 ADP + carbamoyl phosphate + L-glutamate + 2 H+ + phosphate | system | 6.3.5.5 | WP_004348949.1 or WP_004348951.1 | -
OROTATE-REDUCTASE-NADH-RXN: dihydroorotate dehydrogenase | (S)-dihydroorotate + NAD+ → NADH + orotate + H+ | system | 1.3.1.14 | WP_004348339.1 or WP_004348340.1 | -
OROPRIBTRANS-RXN: orotate phosphoribosyltransferase | orotidine 5'-phosphate + diphosphate ⇌ orotate + 5-phospho-alpha-D-ribose 1-diphosphate | system | 2.4.2.10 | pyrE | -

Genes: WP_004348949.1, WP_004348951.1, WP_004347677.1, WP_004348339.1, WP_004348340.1, pyrE